Pathway: Microbial metabolism in diverse environments - Remersonia thermophila (part 2 of 2)
KEGG pathway rthe01120
Organism: Remersonia thermophila (Eukaryotes > Fungi > Ascomycetes > Sordariomycetes)
Genes are placed on KEGG's reference pathway by orthology. The organism may not use every step.

Further reactions
- (S)-3-Hydroxybutanoyl-CoA <=> Acetoacetyl-CoA. (S)-3-Hydroxybutanoyl-CoA + NADP+ <=> Acetoacetyl-CoA + NADPH + H+ (R01976, EC 1.1.1.157). Catalysed by 3-hydroxybutyryl-CoA dehydrogenase: VTJ83DRAFT_5843.
- 4-Methylcatechol <=> 3-Methyl-cis,cis-hexadienedioate. 4-Methylcatechol + Oxygen <=> 3-Methyl-cis,cis-hexadienedioate (R05299, EC 1.13.11.1). Catalysed by catechol 1,2-dioxygenase: VTJ83DRAFT_1141, VTJ83DRAFT_7146.
- L-Glutamate <=> L-Glutamine. 2 L-Glutamate + NAD+ <=> L-Glutamine + 2-Oxoglutarate + NADH + H+ (R00093, EC 1.4.1.14). Catalysed by glutamate synthase (NADH): VTJ83DRAFT_6778 (98128170).
- L-Glutamate <=> 2-Oxoglutarate. L-Glutamate + NAD+ + H2O <=> 2-Oxoglutarate + Ammonia + NADH + H+ (R00243, EC 1.4.1.2). Catalysed by glutamate dehydrogenase: VTJ83DRAFT_892 (98129229).
- 2-Oxoglutarate <=> Succinyl-CoA. 2-Oxoglutarate + CoA + NAD+ <=> Succinyl-CoA + CO2 + NADH + H+ (R08549, EC 1.2.1.105). Catalysed by 2-oxoglutarate dehydrogenase E1 component: VTJ83DRAFT_6675 (98128056); dihydrolipoyl dehydrogenase: VTJ83DRAFT_2978; 2-oxoglutarate dehydrogenase E2 component (dihydrolipoamide succinyltransferase): VTJ83DRAFT_3019 (98123998).
- L-Glutamate <=> 4-Aminobutanoate. L-Glutamate <=> 4-Aminobutanoate + CO2 (R00261, EC 4.1.1.15). Catalysed by glutamate decarboxylase: VTJ83DRAFT_1776 (98122616), VTJ83DRAFT_3246 (98124247), VTJ83DRAFT_6855 (98128256).
- 4-Aminobutanoate <=> Succinate semialdehyde. 4-Aminobutanoate + 2-Oxoglutarate <=> Succinate semialdehyde + L-Glutamate (R01648, EC 2.6.1.19). Catalysed by 4-aminobutyrate aminotransferase / (S)-3-amino-2-methylpropionate transaminase: VTJ83DRAFT_2500 (98123422).
- L-Glutamate <=> L-Glutamyl-tRNA(Glu). tRNA(Glu) + L-Glutamate + ATP <=> L-Glutamyl-tRNA(Glu) + Diphosphate + AMP (R05578, EC 6.1.1.17). Catalysed by glutamyl-tRNA synthetase: VTJ83DRAFT_1832 (98122679), VTJ83DRAFT_888 (98129224).
- 5-Aminolevulinate <=> Porphobilinogen. 2 5-Aminolevulinate <=> Porphobilinogen + 2 H2O (R00036, EC 4.2.1.24). Catalysed by porphobilinogen synthase: VTJ83DRAFT_7352 (98128809).
- Porphobilinogen <=> Hydroxymethylbilane. 4 Porphobilinogen + H2O <=> Hydroxymethylbilane + 4 Ammonia (R00084, EC 2.5.1.61). Catalysed by hydroxymethylbilane synthase: VTJ83DRAFT_1867 (98122717).
- Hydroxymethylbilane <=> Uroporphyrinogen III. Hydroxymethylbilane <=> Uroporphyrinogen III + H2O (R03165, EC 4.2.1.75). Catalysed by uroporphyrinogen-III synthase: VTJ83DRAFT_2992 (98123967).
- Uroporphyrinogen III <=> Precorrin 2. 2 S-Adenosyl-L-methionine + Uroporphyrinogen III <=> 2 S-Adenosyl-L-homocysteine + Precorrin 2 (R03194, EC 2.1.1.107). Catalysed by uroporphyrin-III C-methyltransferase: VTJ83DRAFT_3702 (98124754).
- Precorrin 2 <=> Sirohydrochlorin. Precorrin 2 + NAD+ <=> Sirohydrochlorin + NADH + H+ (R03947, EC 1.3.1.76). Catalysed by precorrin-2 dehydrogenase / sirohydrochlorin ferrochelatase: VTJ83DRAFT_5226 (98126447).
- Isocitrate <=> Glyoxylate. Isocitrate <=> Succinate + Glyoxylate (R00479, EC 4.1.3.1). Catalysed by isocitrate/methylisocitrate lyase: VTJ83DRAFT_1520 (98122333), VTJ83DRAFT_3564 (98124600).
- Isocitrate <=> 2-Oxoglutarate. Isocitrate + NAD+ <=> 2-Oxoglutarate + CO2 + NADH + H+ (R00709, EC 1.1.1.41). Catalysed by isocitrate dehydrogenase (NAD+): VTJ83DRAFT_4973 (98126165), VTJ83DRAFT_768 (98129091).
- 3-Phospho-D-glycerate <=> 3-Phosphonooxypyruvate. 3-Phospho-D-glycerate + NAD+ <=> 3-Phosphonooxypyruvate + NADH + H+ (R01513, EC 1.1.1.95). Catalysed by D-3-phosphoglycerate dehydrogenase / 2-oxoglutarate reductase: VTJ83DRAFT_5414 (98126656), VTJ83DRAFT_5885 (98127178).
- D-Fructose 6-phosphate <=> D-Erythrose 4-phosphate. D-Fructose 6-phosphate + Orthophosphate <=> Acetyl phosphate + D-Erythrose 4-phosphate + H2O (R00761, EC 4.1.2.22). Catalysed by xylulose-5-phosphate/fructose-6-phosphate phosphoketolase: VTJ83DRAFT_2851 (98123811), VTJ83DRAFT_3238 (98124238).
- D-Ribose 5-phosphate <=> 5-Phospho-alpha-D-ribose 1-diphosphate. ATP + D-Ribose 5-phosphate <=> AMP + 5-Phospho-alpha-D-ribose 1-diphosphate (R01049, EC 2.7.6.1). Catalysed by ribose-phosphate pyrophosphokinase: VTJ83DRAFT_4423 (98125555), VTJ83DRAFT_4829 (98126005), VTJ83DRAFT_5688 (98126959), VTJ83DRAFT_6567 (98127936).
- L-Pipecolate <=> (S)-2,3,4,5-Tetrahydropyridine-2-carboxylate. L-Pipecolate + Oxygen <=> (S)-2,3,4,5-Tetrahydropyridine-2-carboxylate + Hydrogen peroxide (R02204, EC 1.5.3.7). Catalysed by sarcosine oxidase / L-pipecolate oxidase: VTJ83DRAFT_5470 (98126718).
- Hydrogen sulfide + O-Acetyl-L-serine <=> Acetate + L-Cysteine. O-Acetyl-L-serine + Hydrogen sulfide <=> L-Cysteine + Acetate (R00897, EC 2.5.1.47). Catalysed by cysteine synthase: VTJ83DRAFT_1182 (98121957), VTJ83DRAFT_2247 (98123140); O-acetylhomoserine/O-acetylserine sulfhydrylase: VTJ83DRAFT_6740 (98128129).
- L-Serine <=> 5,10-Methylenetetrahydromethanopterin. L-Serine + 5,6,7,8-Tetrahydromethanopterin <=> 5,10-Methylenetetrahydromethanopterin + Glycine + H2O (R09099, EC 2.1.2.1). Catalysed by glycine hydroxymethyltransferase: VTJ83DRAFT_3202, VTJ83DRAFT_7542.
- 2-Phospho-D-glycerate <=> 3-Phospho-D-glycerate (R01518, EC 5.4.2.12). Catalysed by 2,3-bisphosphoglycerate-independent phosphoglycerate mutase: VTJ83DRAFT_3180 (98124174).
- alpha-D-Glucose 6-phosphate <=> beta-D-Fructose 6-phosphate (R02740, EC 5.3.1.9). Catalysed by glucose-6-phosphate isomerase: VTJ83DRAFT_4388.
- Homogentisate <=> 4-Maleylacetoacetate. Homogentisate + Oxygen <=> 4-Maleylacetoacetate (R02519, EC 1.13.11.5). Catalysed by homogentisate 1,2-dioxygenase: VTJ83DRAFT_5382 (98126620).
- 3-Fumarylpyruvate <=> Fumarate + Pyruvate. 3-Fumarylpyruvate + H2O <=> Fumarate + Pyruvate (R01085, EC 3.7.1.5). Catalysed by acylpyruvate hydrolase: VTJ83DRAFT_286 (98123820).
- Formate <=> CO2. Formate + NAD+ <=> H+ + CO2 + NADH (R00519, EC 1.17.1.9). Catalysed by formate dehydrogenase: VTJ83DRAFT_3418 (98124438).
- S-(Hydroxymethyl)glutathione <=> S-Formylglutathione. S-(Hydroxymethyl)glutathione + NAD+ <=> S-Formylglutathione + NADH + H+ (R06983, EC 1.1.1.284). Catalysed by S-(hydroxymethyl)glutathione dehydrogenase / alcohol dehydrogenase: VTJ83DRAFT_7291 (98128741).
- S-Formylglutathione <=> Formate. S-Formylglutathione + H2O <=> Formate + Glutathione (R00527, EC 3.1.2.12). Catalysed by S-formylglutathione hydrolase: VTJ83DRAFT_1246 (98122028).
- 5-Methyltetrahydrofolate <=> 5,10-Methylenetetrahydrofolate. 5-Methyltetrahydrofolate + NADP+ <=> 5,10-Methylenetetrahydrofolate + NADPH + H+ (R01224, EC 1.5.1.53). Catalysed by methylenetetrahydrofolate reductase (NADPH): VTJ83DRAFT_4984 (98126177), VTJ83DRAFT_5774 (98127055).
- D-Gluconic acid <=> 6-Phospho-D-gluconate. ATP + D-Gluconic acid <=> ADP + 6-Phospho-D-gluconate (R01737, EC 2.7.1.12). Catalysed by gluconokinase: VTJ83DRAFT_2006 (98122873).
- 2-Dehydro-3-deoxy-D-gluconate <=> (4S)-4,6-Dihydroxy-2,5-dioxohexanoate. 2-Dehydro-3-deoxy-D-gluconate + NAD+ <=> (4S)-4,6-Dihydroxy-2,5-dioxohexanoate + NADH + H+ (R01542, EC 1.1.1.127). Catalysed by 2-dehydro-3-deoxy-D-gluconate 5-dehydrogenase: VTJ83DRAFT_1556 (98122372).
- Xanthine <=> Urate. Xanthine + NAD+ + H2O <=> Urate + NADH + H+ (R02103, EC 1.17.1.4). Catalysed by xanthine dehydrogenase/oxidase: VTJ83DRAFT_6392 (98127742).
- Urate <=> 5-Hydroxyisourate. Urate + Oxygen + H2O <=> 5-Hydroxyisourate + Hydrogen peroxide (R02106, EC 1.7.3.3). Catalysed by urate oxidase: VTJ83DRAFT_1300 (98122089).
- 5-Hydroxyisourate <=> 5-Hydroxy-2-oxo-4-ureido-2,5-dihydro-1H-imidazole-5-carboxylate. 5-Hydroxyisourate + H2O <=> 5-Hydroxy-2-oxo-4-ureido-2,5-dihydro-1H-imidazole-5-carboxylate (R06601, EC 3.5.2.17). Catalysed by 5-hydroxyisourate hydrolase: VTJ83DRAFT_3495 (98124523).
- (S)-Allantoin <=> Allantoate. (S)-Allantoin + H2O <=> Allantoate (R02425, EC 3.5.2.5). Catalysed by allantoinase: VTJ83DRAFT_3150 (98124141).
- Allantoate <=> (S)-Ureidoglycolate + Urea. Allantoate + H2O <=> (S)-Ureidoglycolate + Urea (R02422, EC 3.5.3.4). Catalysed by allantoicase: VTJ83DRAFT_6535 (98127901).
- Urea <=> Cyanamide. Urea <=> Cyanamide + H2O (R00778, EC 4.2.1.69). Catalysed by cyanamide hydratase: VTJ83DRAFT_4513 (98125655).
- Urea <=> HCO3- + Ammonia. Urea + 2 H2O <=> HCO3- + 2 Ammonia (R13420, EC 3.5.1.5). Catalysed by urease: VTJ83DRAFT_2218 (98123108).
- Ammonia <=> L-Glutamine. ATP + L-Glutamate + Ammonia <=> ADP + Orthophosphate + L-Glutamine (R00253, EC 6.3.1.2). Catalysed by glutamine synthetase: VTJ83DRAFT_1481 (98122289), VTJ83DRAFT_4446 (98125580), VTJ83DRAFT_6009 (98127317).
- 1,3,7-Trimethyluric acid <=> 3,6,8-Trimethylallantoin. 1,3,7-Trimethyluric acid + Oxygen + 2 H2O <=> 3,6,8-Trimethylallantoin + CO2 + Hydrogen peroxide (R07981, EC 1.7.3.3). Catalysed by urate oxidase: VTJ83DRAFT_1300.
- 3'-Phosphoadenylyl sulfate <=> Adenylyl sulfate. 3'-Phosphoadenylyl sulfate + H2O <=> Adenylyl sulfate + Orthophosphate (R00508, EC 3.1.3.7). Catalysed by 3'(2'), 5'-bisphosphate nucleotidase: VTJ83DRAFT_2814 (98123770), VTJ83DRAFT_6204 (98127534), VTJ83DRAFT_7148 (98128582).
- Sulfite <=> Sulfate. Sulfite + Oxygen + H2O <=> Sulfate + Hydrogen peroxide (R00533, EC 1.8.3.1). Catalysed by sulfite oxidase: VTJ83DRAFT_3253 (98124255).
- O-Succinyl-L-homoserine + Hydrogen sulfide <=> L-Homocysteine + Succinate (R01288, EC 2.5.1.48). Catalysed by cystathionine gamma-synthase: VTJ83DRAFT_2407 (98123318), VTJ83DRAFT_3011 (98123990).
- Hydrogen sulfide <=> S-Sulfanylglutathione. Hydrogen sulfide + Glutathione + Quinone <=> S-Sulfanylglutathione + Hydroquinone (R11929, EC 1.8.5.8). Catalysed by eukaryotic sulfide quinone oxidoreductase: VTJ83DRAFT_2896 (98123860).
- Nitric oxide <=> Nitrous oxide. 2 Nitric oxide + NADH + H+ <=> Nitrous oxide + NAD+ + H2O (R02492, EC 1.7.1.14). Catalysed by fungal nitric oxide reductase: VTJ83DRAFT_3644 (98124689).
- Nitric oxide <=> Nitrous oxide. 2 Nitric oxide + NADPH + H+ <=> Nitrous oxide + NADP+ + H2O (R09446, EC 1.7.1.14). Catalysed by fungal nitric oxide reductase: VTJ83DRAFT_3644.
- Nitric oxide <=> Nitrous oxide. Nitric oxide + Azide <=> Nitrous oxide + Nitrogen (R09808, EC 1.7.1.14). Catalysed by fungal nitric oxide reductase: VTJ83DRAFT_3644.
- Nitric oxide <=> Nitrous oxide. Nitric oxide + Ammonia <=> Nitrous oxide + H2O (R09809, EC 1.7.1.14). Catalysed by fungal nitric oxide reductase: VTJ83DRAFT_3644.
- Thiosulfate <=> Sulfite. Thiosulfate + Cyanide ion <=> Sulfite + Thiocyanate (R01931, EC 2.8.1.1). Catalysed by thiosulfate/3-mercaptopyruvate sulfurtransferase: VTJ83DRAFT_1441 (98122245), VTJ83DRAFT_3034 (98124015).
- D-Glucose 1-phosphate <=> UDP-glucose. UTP + D-Glucose 1-phosphate <=> Diphosphate + UDP-glucose (R00289, EC 2.7.7.9). Catalysed by UTP--glucose-1-phosphate uridylyltransferase: VTJ83DRAFT_570 (98126973).
- O-Phospho-L-serine <=> L-Serine. O-Phospho-L-serine + H2O <=> L-Serine + Orthophosphate (R00582, EC 3.1.3.3). Catalysed by phosphoserine phosphatase: VTJ83DRAFT_1637 (98122462).
- (R)-Lactate <=> Pyruvate. (R)-Lactate + NAD+ <=> Pyruvate + NADH + H+ (R00704, EC 1.1.1.28). Catalysed by D-lactate dehydrogenase: VTJ83DRAFT_4659 (98125816).
- Ethanol <=> Acetaldehyde. Ethanol + NADP+ <=> Acetaldehyde + NADPH + H+ (R00746, EC 1.1.1.2). Catalysed by alcohol dehydrogenase (NADP+): VTJ83DRAFT_2786 (98123738), VTJ83DRAFT_6970 (98128384).
- Ethanol <=> Acetaldehyde. Ethanol + NAD+ <=> Acetaldehyde + NADH + H+ (R00754, EC 1.1.1.1). Catalysed by S-(hydroxymethyl)glutathione dehydrogenase / alcohol dehydrogenase: VTJ83DRAFT_7291; alcohol dehydrogenase, propanol-preferring: VTJ83DRAFT_6614 (98127989).
- D-Fructose <=> D-Fructose 1-phosphate. ATP + D-Fructose <=> ADP + D-Fructose 1-phosphate (R00866, EC 2.7.1.3). Catalysed by ketohexokinase: VTJ83DRAFT_5736 (98127013).
- D-Fructose 1-phosphate <=> Glycerone phosphate. D-Fructose 1-phosphate <=> Glycerone phosphate + D-Glyceraldehyde (R02568, EC 4.1.2.13). Catalysed by fructose-bisphosphate aldolase, class II: VTJ83DRAFT_4363, VTJ83DRAFT_5282.
- alpha-D-Glucose <=> beta-D-Glucose (R01602, EC 5.1.3.3). Catalysed by aldose 1-epimerase: VTJ83DRAFT_6073 (98127388), VTJ83DRAFT_6136 (98127458), VTJ83DRAFT_6596 (98127968).
- beta-D-Glucose <=> beta-D-Glucose 6-phosphate. ATP + beta-D-Glucose <=> ADP + beta-D-Glucose 6-phosphate (R01600, EC 2.7.1.1). Catalysed by hexokinase: VTJ83DRAFT_2408 (98123319), VTJ83DRAFT_3726 (98124780), VTJ83DRAFT_5499 (98126749).
- alpha-D-Glucose <=> alpha-D-Glucose 6-phosphate. ATP + alpha-D-Glucose <=> ADP + alpha-D-Glucose 6-phosphate (R01786, EC 2.7.1.1). Catalysed by hexokinase: VTJ83DRAFT_2408, VTJ83DRAFT_3726, VTJ83DRAFT_5499.
- D-Glucose 1-phosphate <=> alpha-D-Glucose 6-phosphate (R00959, EC 5.4.2.2). Catalysed by phosphoglucomutase: VTJ83DRAFT_2084 (98122959).
- Benzoyl phosphate <=> Benzoate. Benzoyl phosphate + H2O <=> Benzoate + Orthophosphate (R01421, EC 3.6.1.7). Catalysed by acylphosphatase: VTJ83DRAFT_2013 (98122881).
- Pyridoxine <=> Pyridoxal. Pyridoxine + NADP+ <=> Pyridoxal + NADPH + H+ (R01708, EC 1.1.1.65). Catalysed by pyridoxine 4-dehydrogenase: VTJ83DRAFT_2336 (98123239).
- Pyridoxamine <=> Pyridoxal. Pyridoxamine + H2O + Oxygen <=> Pyridoxal + Ammonia + Hydrogen peroxide (R01710, EC 1.4.3.5). Catalysed by pyridoxamine 5'-phosphate oxidase: VTJ83DRAFT_4875 (98126056).
- Pyridoxine <=> Pyridoxal. Pyridoxine + Oxygen <=> Pyridoxal + Hydrogen peroxide (R01711, EC 1.4.3.5). Catalysed by pyridoxamine 5'-phosphate oxidase: VTJ83DRAFT_4875.
- L-Homoserine <=> O-Phospho-L-homoserine. ATP + L-Homoserine <=> ADP + O-Phospho-L-homoserine (R01771, EC 2.7.1.39). Catalysed by homoserine kinase: VTJ83DRAFT_3581 (98124619).
- O-Phospho-L-homoserine <=> L-Threonine. O-Phospho-L-homoserine + H2O <=> L-Threonine + Orthophosphate (R01466, EC 4.2.3.1). Catalysed by threonine synthase: VTJ83DRAFT_6323 (98127666).
- L-Threonine <=> Glycine. L-Threonine <=> Glycine + Acetaldehyde (R00751, EC 4.1.2.48). Catalysed by threonine aldolase: VTJ83DRAFT_237 (98123276).
- L-Homoserine <=> L-Aspartate 4-semialdehyde. L-Homoserine + NAD+ <=> L-Aspartate 4-semialdehyde + NADH + H+ (R01773, EC 1.1.1.3). Catalysed by homoserine dehydrogenase: VTJ83DRAFT_5593 (98126854).
- L-Homoserine <=> L-Aspartate 4-semialdehyde. L-Homoserine + NADP+ <=> L-Aspartate 4-semialdehyde + NADPH + H+ (R01775, EC 1.1.1.3). Catalysed by homoserine dehydrogenase: VTJ83DRAFT_5593.
- L-Homoserine <=> O-Succinyl-L-homoserine. Succinyl-CoA + L-Homoserine <=> CoA + O-Succinyl-L-homoserine (R01777, EC 2.3.1.46). Catalysed by homoserine O-acetyltransferase/O-succinyltransferase: VTJ83DRAFT_4285 (98125401).
- Pectin <=> Pectate. Pectin + n H2O <=> n Methanol + Pectate (R02362, EC 3.1.1.11). Catalysed by pectinesterase: VTJ83DRAFT_4633 (98125788).
- Pectate <=> 4-(4-Deoxy-alpha-D-gluc-4-enuronosyl)-D-galacturonate. Pectate <=> 4-(4-Deoxy-alpha-D-gluc-4-enuronosyl)-D-galacturonate + Pectate (R02361, EC 4.2.2.2). Catalysed by pectate lyase: VTJ83DRAFT_4420 (98125552).
- (S)-Lactate <=> Pyruvate. (S)-Lactate + NAD+ <=> Pyruvate + NADH + H+ (R00703, EC 1.1.1.27). Catalysed by L-lactate dehydrogenase: VTJ83DRAFT_737 (98128828).
- L-Rhamnono-1,4-lactone <=> L-Rhamnonate. L-Rhamnono-1,4-lactone + H2O <=> L-Rhamnonate (R03772, EC 3.1.1.65). Catalysed by L-rhamnono-1,4-lactonase: VTJ83DRAFT_7255 (98128701).
- 6-Hydroxyhexanoic acid <=> Adipate semialdehyde. 6-Hydroxyhexanoic acid + NADP+ <=> Adipate semialdehyde + NADPH + H+ (R05231, EC 1.1.1.2). Catalysed by alcohol dehydrogenase (NADP+): VTJ83DRAFT_2786, VTJ83DRAFT_6970.
- 4-Nitrophenyl phosphate <=> 4-Nitrophenol. 4-Nitrophenyl phosphate + H2O <=> 4-Nitrophenol + Orthophosphate (R03024, EC 3.1.3.41). Catalysed by 4-nitrophenyl phosphatase: VTJ83DRAFT_1117 (98121885).
- 3-Carboxy-2,5-dihydro-5-oxofuran-2-acetate <=> 3-Carboxy-cis,cis-muconate (R03308, EC 5.5.1.5). Catalysed by carboxy-cis,cis-muconate cyclase: VTJ83DRAFT_7147 (98128581).
- D-Allose 6-phosphate <=> D-Allulose 6-phosphate (R09030, EC 5.3.1.6). Catalysed by ribose 5-phosphate isomerase B: VTJ83DRAFT_4365.
- 3-Hydroxy-3-(4-methylpent-3-en-1-yl)glutaryl-CoA <=> 7-Methyl-3-oxo-6-octenoyl-CoA. 3-Hydroxy-3-(4-methylpent-3-en-1-yl)glutaryl-CoA <=> 7-Methyl-3-oxo-6-octenoyl-CoA + Acetate (R08090, EC 4.1.3.4). Catalysed by hydroxymethylglutaryl-CoA lyase: VTJ83DRAFT_6863 (98128265).
- O-Phospho-L-serine <=> 3-Phosphonooxypyruvate. O-Phospho-L-serine + 2-Oxoglutarate <=> 3-Phosphonooxypyruvate + L-Glutamate (R04173, EC 2.6.1.52). Catalysed by phosphoserine aminotransferase: VTJ83DRAFT_5895 (98127189).
- Chloroacetaldehyde <=> Chloroacetic acid. Chloroacetaldehyde + NAD+ + H2O <=> Chloroacetic acid + NADH + H+ (R05286, EC 1.2.1.3). Catalysed by aldehyde dehydrogenase (NAD+): VTJ83DRAFT_1011, VTJ83DRAFT_6328, VTJ83DRAFT_6996.
- trans-3-Chloro-2-propene-1-ol <=> trans-3-Chloroallyl aldehyde. trans-3-Chloro-2-propene-1-ol + NAD+ <=> trans-3-Chloroallyl aldehyde + NADH + H+ (R05233, EC 1.1.1.1). Catalysed by S-(hydroxymethyl)glutathione dehydrogenase / alcohol dehydrogenase: VTJ83DRAFT_7291; alcohol dehydrogenase, propanol-preferring: VTJ83DRAFT_6614.
- trans-3-Chloroallyl aldehyde <=> trans-3-Chloroacrylic acid. trans-3-Chloroallyl aldehyde + H2O <=> trans-3-Chloroacrylic acid + 2 H+ (R05237, EC 1.2.1.3). Catalysed by aldehyde dehydrogenase (NAD+): VTJ83DRAFT_1011, VTJ83DRAFT_6328, VTJ83DRAFT_6996.
- cis-3-Chloro-2-propene-1-ol <=> cis-3-Chloroallyl aldehyde. cis-3-Chloro-2-propene-1-ol + NAD+ <=> cis-3-Chloroallyl aldehyde + NADH + H+ (R05234, EC 1.1.1.1). Catalysed by S-(hydroxymethyl)glutathione dehydrogenase / alcohol dehydrogenase: VTJ83DRAFT_7291; alcohol dehydrogenase, propanol-preferring: VTJ83DRAFT_6614.
- cis-3-Chloroallyl aldehyde <=> cis-3-Chloroacrylic acid. cis-3-Chloroallyl aldehyde + H2O <=> cis-3-Chloroacrylic acid + 2 H+ (R05238, EC 1.2.1.3). Catalysed by aldehyde dehydrogenase (NAD+): VTJ83DRAFT_1011, VTJ83DRAFT_6328, VTJ83DRAFT_6996.
- 4-Chlorocatechol <=> 3-Chloro-cis,cis-muconate. 4-Chlorocatechol + Oxygen <=> 3-Chloro-cis,cis-muconate (R04258, EC 1.13.11.1). Catalysed by catechol 1,2-dioxygenase: VTJ83DRAFT_1141, VTJ83DRAFT_7146.
- 1-Hydroxymethylnaphthalene <=> 1-Naphthaldehyde. 1-Hydroxymethylnaphthalene + NAD+ <=> 1-Naphthaldehyde + NADH + H+ (R06917, EC 1.1.1.1). Catalysed by S-(hydroxymethyl)glutathione dehydrogenase / alcohol dehydrogenase: VTJ83DRAFT_7291; alcohol dehydrogenase, propanol-preferring: VTJ83DRAFT_6614.
- (2-Naphthyl)methanol <=> 2-Naphthaldehyde. (2-Naphthyl)methanol + NAD+ <=> 2-Naphthaldehyde + NADH + H+ (R06927, EC 1.1.1.1). Catalysed by S-(hydroxymethyl)glutathione dehydrogenase / alcohol dehydrogenase: VTJ83DRAFT_7291; alcohol dehydrogenase, propanol-preferring: VTJ83DRAFT_6614.
- Phenylacetonitrile <=> Phenylacetic acid. Phenylacetonitrile + 2 H2O <=> Phenylacetic acid + Ammonia (R07855, EC 3.5.5.1). Catalysed by nitrilase: VTJ83DRAFT_6874 (98128277).
- Benzonitrile <=> Benzoate. Benzonitrile + 2 H2O <=> Benzoate + Ammonia (R05591, EC 3.5.5.1). Catalysed by nitrilase: VTJ83DRAFT_6874.
- 3-Fluorocatechol <=> 2-Fluoro-cis,cis-muconate. 3-Fluorocatechol + Oxygen <=> 2-Fluoro-cis,cis-muconate (R08114, EC 1.13.11.1). Catalysed by catechol 1,2-dioxygenase: VTJ83DRAFT_1141, VTJ83DRAFT_7146.
- 4-Fluorocatechol <=> 3-Fluoro-cis,cis-muconate. 4-Fluorocatechol + Oxygen <=> 3-Fluoro-cis,cis-muconate (R08115, EC 1.13.11.1). Catalysed by catechol 1,2-dioxygenase: VTJ83DRAFT_1141, VTJ83DRAFT_7146.
- Tetrachlorocatechol <=> Tetrachloro-cis,cis-muconate. Tetrachlorocatechol + Oxygen <=> Tetrachloro-cis,cis-muconate (R09134, EC 1.13.11.1). Catalysed by catechol 1,2-dioxygenase: VTJ83DRAFT_1141, VTJ83DRAFT_7146.

Other genes on the map
- VTJ83DRAFT_3485 (98124512): alpha-methylacyl-CoA racemase [K01796; EC 5.1.99.4]

Modules complete in this genome
- Pentose phosphate pathway (Pentose phosphate cycle) (M00004)
- Pentose phosphate pathway, oxidative phase, glucose-6P => ribulose-5P (M00006)
- Pentose phosphate pathway, non-oxidative phase, fructose-6P => ribose-5P (M00007)
- Assimilatory sulfate reduction, sulfate => H2S (M00176)
- Assimilatory nitrate reduction, nitrate => ammonia (M00531)
